A KEGG organism pathway
Organism: Streptomyces noursei ZPM (Prokaryotes > Bacteria > Actinomycetota > Streptomyces)
Derived from the reference map by orthology, which does not show that the pathway is active here.

[Reaction sequence 1]
(1) Nitrate => Nitrite. Nitrite + Acceptor + H2O <=> Nitrate + Reduced acceptor (R00798, EC 1.7.99.-). Catalysed by assimilatory nitrate reductase electron transfer subunit: SAZ_16120; nitrate reductase / nitrite oxidoreductase, alpha subunit: narZ (SAZ_41085); nitrate reductase / nitrite oxidoreductase, beta subunit: narY (SAZ_41080); assimilatory nitrate reductase catalytic subunit: SAZ_16020; nitrate reductase gamma subunit: SAZ_41070. Alternatively: Nitrate + Hydroquinone <=> Nitrite + Quinone + H2O (R09497, EC 1.7.5.1). Catalysed by nitrate reductase / nitrite oxidoreductase, alpha subunit: narZ; nitrate reductase / nitrite oxidoreductase, beta subunit: narY; nitrate reductase gamma subunit: SAZ_41070.
(2) Nitrite => Ammonia. Ammonia + 3 NAD+ + 2 H2O <=> Nitrite + 3 NADH + 3 H+ (R00787, EC 1.7.1.15). Catalysed by nitrite reductase (NADH) large subunit: SAZ_16125; nitrite reductase (NADH) small subunit: SAZ_16130.

The pathway described above: Nitrogen cycle - Streptomyces noursei ZPM
KEGG pathway sall01310
Class: Pathway map

[Modules complete in this genome]
* Dissimilatory nitrate reduction, nitrate => ammonia (M00530)
